One subsystem of reduced_model_S5 (LewisLabUCSD/iCHO3K), a genome-scale metabolic model of an organism or community that the file does not name: 52 reactions and 105 genes.

1. Phosphatidylinositol-3, 4, 5-Trisphosphate 3-Phosphatase
   h2o + 1-phosphatidyl-1d-myo-inositol 5-phosphate(3-) => phosphate + 1-phosphatidyl-1d-myo-inositol(1-)  (Golgi apparatus)
   Genes: LOC100753123 or Pten

2. Phosphatidylinositol N-Acetylglucosaminyltransferase
   udp-n-acetyl-d-glucosamine + 1-phosphatidyl-1d-myo-inositol(1-) => proton + udp c9h11n2o12p2 + 6-(n-acetyl-alpha-d-glucosaminyl)-1-phosphatidyl-1d-myo-inositol(1-)  (endoplasmic reticulum)
   Genes: Pigq or Pigh or Pigc or Pyurf or Piga or LOC100769454 or Pigy

3. N-Acetylglucosaminylphosphatidylinositol Deacetylase
   h2o + 6-(n-acetyl-alpha-d-glucosaminyl)-1-phosphatidyl-1d-myo-inositol(1-) => acetate + 6-(alpha-d-glucosaminyl)-1-phosphatidyl-1d-myo-inositol  (endoplasmic reticulum)
   Genes: Pigl

4. HMR_7187
   palmitoyl-coa (n-c16:0coa) + 6-(alpha-d-glucosaminyl)-1-phosphatidyl-1d-myo-inositol => coenzyme a + glucosaminyl-acylphosphatidylinositol  (endoplasmic reticulum)
   Genes: Pigw

5. Myo-Inositol-1-Phosphate Synthase, EC 5.5.1.4
   d-glucose 6-phosphate => 1d-myo-inositol 1-phosphate(2-)  (cytosol)
   Genes: Isyna1

6. myo-inositol 1-phosphatase, EC 3.1.3.25
   h2o + 1d-myo-inositol 1-phosphate(2-) => phosphate + myo-inositol  (cytosol)
   Genes: Impa1 or Impa2 or Mtmr1 or Mtmr2

7. 1D-Myo-Inositol-3-Phosphate Lyase (Isomerizing), EC 5.5.1.4
   d-glucose 6-phosphate => 1d-myo-inositol 3-phosphate(2-)  (cytosol)
   Genes: Isyna1

8. myo-inositol 3-phosphatase, EC 3.1.3.25
   h2o + 1d-myo-inositol 3-phosphate(2-) => phosphate + myo-inositol  (cytosol)
   Genes: Impa1 or Impa2

9. phosphatidylinositol-3-phosphate 3-phosphatase, nuclear
   h2o + 1-phosphatidyl-1d-myo-inositol 3-phosphate(3-) => phosphate + 1-phosphatidyl-1d-myo-inositol(1-)  (nucleus)
   Genes: Pten

10. phosphatidylinositol 5-kinase, nuclear
   atp c10h12n5o13p3 + 1-phosphatidyl-1d-myo-inositol(1-) => proton + adp c10h12n5o10p2 + 1-phosphatidyl-1d-myo-inositol 5-phosphate(3-)  (nucleus)
   Genes: Pip5k1a or Pip5k1c or LOC100750926

11. HMR 6545
   h2o + 1-phosphatidyl-1d-myo-inositol 3,5-bisphosphate(5-) => phosphate + 1-phosphatidyl-1d-myo-inositol 3-phosphate(3-)  (cytosol)
   Genes: Mtmr7 or Phpt1 or Mtmr1 or Mtmr2 or Tns2 or Nt5dc3 or Fig4 or Plppr5 or Nt5c or Sgpp1 or Ctdspl2 or Ptprq or Mtmr6 or Dusp11 or Ptpdc1 or Plpp7 or Sgpp2 or Mtmr14 or Inppl1 or Pmpca or Inpp5f or Nt5m or Plpp6 or Sacm1l or LOC100758361

12. phosphatidylinositol 3-phosphate 4-kinase
   atp c10h12n5o13p3 + 1-phosphatidyl-1d-myo-inositol 3-phosphate(3-) => proton + adp c10h12n5o10p2 + 1-phosphatidyl-1d-myo-inositol 3,4-bisphosphate(5-)  (cytosol)
   Genes: LOC100750926 or Pip5k1a or Pip5k1c or Pip4k2b or Pip4k2a

13. Phosphatidylinositol-3, 4, 5-Trisphosphate 3-Phosphatase, EC 3.1.3.64, 3.1.3.67
   h2o + 1-phosphatidyl-1d-myo-inositol 3,4-bisphosphate(5-) => phosphate + 1-phosphatidyl-1d-myo-inositol 4-phosphate(3-)  (cytosol)
   Genes: Pten or LOC100753123

14. phosphatidylinositol 4-phosphate 3-kinase
   atp c10h12n5o13p3 + 1-phosphatidyl-1d-myo-inositol 4-phosphate(3-) => proton + adp c10h12n5o10p2 + 1-phosphatidyl-1d-myo-inositol 3,4-bisphosphate(5-)  (cytosol)
   Genes: ((Pik3ca or Pik3cb or Pik3cd) and (Pik3r1 or Pik3r2 or LOC100774067)) or (Pik3cg and (Pik3r5 or Pik3r6)) or Pik3c2g or Pik3c2a or Pik3c2b

15. 1-Phosphatidyl-1D-Myo-Inositol-3, 4-Bisphosphate 4-Phosphohydrolase, EC 3.1.3.66
   h2o + 1-phosphatidyl-1d-myo-inositol 3,4-bisphosphate(5-) => phosphate + 1-phosphatidyl-1d-myo-inositol 3-phosphate(3-)  (cytosol)
   Genes: Inpp4a or Inpp4b

16. phosphatidylinositol 3-phosphate 5-kinase
   atp c10h12n5o13p3 + 1-phosphatidyl-1d-myo-inositol 3-phosphate(3-) => proton + adp c10h12n5o10p2 + 1-phosphatidyl-1d-myo-inositol 3,5-bisphosphate(5-)  (cytosol)
   Genes: LOC100750926 or Pip5k1c or Pip5k1a or Pikfyve

17. 1-Phosphatidylinositol-4-Phosphate 5-Kinase
   atp c10h12n5o13p3 + 1-phosphatidyl-1d-myo-inositol 3,5-bisphosphate(5-) => proton + adp c10h12n5o10p2 + 1-phosphatidyl-1d-myo-inositol 3,4,5-trisphosphate(7-)  (cytosol)
   Genes: LOC100750926 or Pip5k1a or Pip5kl1 or Pip5k1c

18. Phosphatidylinositol-3, 4, 5-Trisphosphate 3-Phosphatase
   h2o + 1-phosphatidyl-1d-myo-inositol 3,4,5-trisphosphate(7-) => phosphate + 1-phosphatidyl-1d-myo-inositol 3,5-bisphosphate(5-)  (cytosol)
   Genes: LOC100753123 or Pten

19. phosphatidylinositol-3,4,5-trisphosphate 3-phosphatase
   h2o + 1-phosphatidyl-1d-myo-inositol 3,4,5-trisphosphate(7-) => phosphate + phosphatidylinositol 4,5-bisphosphate  (cytosol)
   Genes: Pten or LOC100753123

20. phosphatidylinositol 4,5-bisphosphate 3-kinase
   atp c10h12n5o13p3 + phosphatidylinositol 4,5-bisphosphate => proton + adp c10h12n5o10p2 + 1-phosphatidyl-1d-myo-inositol 3,4,5-trisphosphate(7-)  (cytosol)
   Genes: (Pik3ca or Pik3cb or Pik3cd) and (Pik3r1 or Pik3r2 or LOC100774067)

21. phosphatidylinositol-3,4,5-trisphosphate 5-phosphatase
   h2o + 1-phosphatidyl-1d-myo-inositol 3,4,5-trisphosphate(7-) => phosphate + 1-phosphatidyl-1d-myo-inositol 3,4-bisphosphate(5-)  (cytosol)
   Genes: Inpp5b or Inpp5j or Inpp5d or Inppl1 or Synj2 or Inpp5e or Synj1 or Inpp5j or Synj1 or Inpp5a

22. phosphatidylinositol 3,4-bisphosphate 5-kinase
   atp c10h12n5o13p3 + 1-phosphatidyl-1d-myo-inositol 3,4-bisphosphate(5-) => proton + adp c10h12n5o10p2 + 1-phosphatidyl-1d-myo-inositol 3,4,5-trisphosphate(7-)  (cytosol)
   Genes: LOC100750926 or Pip5k1a or Pip5k1c

23. phosphatidylinositol-4,5-bisphosphate 4-phosphatase
   h2o + phosphatidylinositol 4,5-bisphosphate => phosphate + 1-phosphatidyl-1d-myo-inositol 5-phosphate(3-)  (cytosol)
   Genes: Pip4p1 or Pip4p2

24. Phosphatidylinositol-3, 4, 5-Trisphosphate 3-Phosphatase
   h2o + 1-phosphatidyl-1d-myo-inositol 5-phosphate(3-) => phosphate + 1-phosphatidyl-1d-myo-inositol(1-)  (cytosol)
   Genes: LOC100753123 or Pten

25. phosphatidylinositol 3-kinase
   atp c10h12n5o13p3 + 1-phosphatidyl-1d-myo-inositol(1-) => proton + adp c10h12n5o10p2 + 1-phosphatidyl-1d-myo-inositol 3-phosphate(3-)  (cytosol)
   Genes: ((Pik3ca or Pik3cb or Pik3cd) and (Pik3r1 or Pik3r2 or LOC100774067)) or (Pik3cg and (Pik3r5 or Pik3r6)) or (Pik3c3 and Pik3r4) or Pik3c2g or Pik3c2a or Pik3c2b

26. phosphatidylinositol 5-kinase
   atp c10h12n5o13p3 + 1-phosphatidyl-1d-myo-inositol(1-) => proton + adp c10h12n5o10p2 + 1-phosphatidyl-1d-myo-inositol 5-phosphate(3-)  (cytosol)
   Genes: Pip5k1a or Pip5k1c or LOC100750926

27. phosphatidylinositol-5-phosphate 3-kinase
   atp c10h12n5o13p3 + 1-phosphatidyl-1d-myo-inositol 5-phosphate(3-) => proton + adp c10h12n5o10p2 + 1-phosphatidyl-1d-myo-inositol 3,5-bisphosphate(5-)  (cytosol)
   Genes: (Pik3r1 and Pik3cb) or (Pik3r5 and Pik3cg) or (Pik3r1 and Pik3ca) or Pik3c2b or Pik3c2a or (Pik3cd and Pik3r2) or (Pik3r2 and Pik3cb) or Pik3c2g or (Pik3ca and LOC100774067) or Pik3cg or (Pik3cb and LOC100774067) or (Pik3cd and Pik3r1) or (Pik3r2 and Pik3ca) or Pik3c3 or (Pik3cd and LOC100774067)

28. phosphatidylinositol-5-phosphate 4-kinase
   atp c10h12n5o13p3 + 1-phosphatidyl-1d-myo-inositol 5-phosphate(3-) => proton + adp c10h12n5o10p2 + phosphatidylinositol 4,5-bisphosphate  (cytosol)
   Genes: Pip4k2c or Pip4k2a or Pip4k2b

29. phosphatidylinositol-4,5-bisphosphate 5-phosphatase
   h2o + phosphatidylinositol 4,5-bisphosphate => phosphate + 1-phosphatidyl-1d-myo-inositol 4-phosphate(3-)  (cytosol)
   Genes: Inpp5b or Synj1 or Inpp5e or Inpp5j or Inpp5k or Synj2 or Ocrl

30. phosphatidylinositol 4-phosphate phospholipase C
   h2o + 1-phosphatidyl-1d-myo-inositol 4-phosphate(3-) => proton + Diacylglycerol + 1d-myo-inositol 1,4-bisphosphate  (cytosol)
   Genes: Plcz1 or Plcd3 or Plcxd2 or Plcd1 or Plce1 or Plcg2 or Plcb4 or Plcb1 or Plcb3 or Plcg1 or Plcl1 or Plcb2 or Plch2 or Plch1 or Plcd4

31. inositol-1,4-bisphosphate 1-phosphatase, EC 3.1.3.57
   h2o + 1d-myo-inositol 1,4-bisphosphate => phosphate + 1d-myo-inositol 4-phosphate(2-)  (cytosol)
   Genes: LOC100755639 or Inpp1

32. myo-inositol 4-phosphatase, EC 3.1.3.25
   h2o + 1d-myo-inositol 4-phosphate(2-) => phosphate + myo-inositol  (cytosol)
   Genes: Impa1 or Impa2

33. phosphatidylinositol 4,5-bisphosphate phospholipase C
   h2o + phosphatidylinositol 4,5-bisphosphate => proton + Diacylglycerol + 1d myo inositol 1 4 5 trisphosphate c6h9o15p3  (cytosol)
   Genes: Plcz1 or Plcd3 or Plcxd2 or Plch1 or Plce1 or Plcg2 or Plcb4 or Plcb1 or Plcb3 or Plcg1 or Plcl1 or Plcd4 or Plcb2 or Plch2 or Plcd1

34. inositol-1,4,5-trisphosphate 3-kinase
   atp c10h12n5o13p3 + 1d myo inositol 1 4 5 trisphosphate c6h9o15p3 => proton + adp c10h12n5o10p2 + 1d myo inositol 1 3 4 5 tetrakisphosphate c6h8o18p4  (cytosol)
   Genes: Itpka or Itpkc or Itpkb

35. D-Myo-Inositol 1, 3, 4, 5-Tetrakisphosphate 3-Phosphohydrolase
   h2o + 1d myo inositol 1 3 4 5 tetrakisphosphate c6h8o18p4 => phosphate + 1d myo inositol 1 4 5 trisphosphate c6h9o15p3  (cytosol)
   Genes: Minpp1

36. inositol-1,4,5-trisphosphate 5-phosphatase
   h2o + 1d myo inositol 1 4 5 trisphosphate c6h9o15p3 => phosphate + 1d-myo-inositol 1,4-bisphosphate  (cytosol)
   Genes: Inpp5d or Synj1 or Inppl1 or Inpp5j or Synj1 or Inpp5j or Inpp5b or Inpp5e or Inpp5a

37. inositol-1,3,4,5-trisphosphate 5-phosphatase
   h2o + 1d myo inositol 1 3 4 5 tetrakisphosphate c6h8o18p4 => phosphate + 1d-myo-inositol 1,3,4-trisphosphate  (cytosol)
   Genes: Inpp5d or Synj1 or Inppl1 or Inpp5j or Synj1 or Inpp5j or Inpp5b or Inpp5e or Inpp5a

38. ATP:1D-Myo-Inositol-1, 3, 4-Trisphosphate 5-Phosphotransferase
   atp c10h12n5o13p3 + 1d-myo-inositol 1,3,4-trisphosphate => proton + adp c10h12n5o10p2 + 1d myo inositol 1 3 4 5 tetrakisphosphate c6h8o18p4  (cytosol)
   Genes: Itpk1

39. phosphatidylinositol phospholipase C
   h2o + 1-phosphatidyl-1d-myo-inositol(1-) => proton + Diacylglycerol + 1d-myo-inositol 1-phosphate(2-)  (cytosol)
   Genes: Plcb1 or Plcg2 or Plch1 or Plcd3 or Plcz1 or Plcd4 or Plch2 or Plcg1 or Plce1 or Plcxd2 or Plcb4 or Plcb3 or Plcl1 or Plcb2 or Plcd1

40. ATP:1D-Myo-Inositol-Hexakisphosphate 5-Phosphotransferase
   atp c10h12n5o13p3 + Phytic acid => proton + adp c10h12n5o10p2 + 5 diphosphoinositol pentakisphosphate c6h6o27p7  (cytosol)
   Genes: Ip6k2 or Ppip5k2 or Ip6k3 or Ppip5k1 or Ip6k1

41. ATP:1D-Myo-Inositol-5-Diphosphate-Pentakisphosphate Phosphotransferase
   atp c10h12n5o13p3 + h2o + 5 diphosphoinositol pentakisphosphate c6h6o27p7 => diphosphate + adp c10h12n5o10p2 + Phytic acid  (cytosol)
   Genes: Ppip5k2 or Ppip5k1

42. inositol-1,2,3,4,5,6-hexaphosphate 2-phosphatase
   h2o + Phytic acid => proton + phosphate + myo-inositol 1,3,4,5,6-pentakisphosphate(10-)  (cytosol)
   Genes: Minpp1

43. inositol-1,3,4,5,6-pentakisphosphate 2-kinase
   atp c10h12n5o13p3 + myo-inositol 1,3,4,5,6-pentakisphosphate(10-) => adp c10h12n5o10p2 + Phytic acid  (cytosol)
   Genes: Ippk

44. diphosphoinositol-1,3,4,6-tetrakisphosphate diphosphohydrolase
   h2o + Phytic acid => proton + phosphate + myo-inositol 1,3,4,5,6-pentakisphosphate(10-)  (cytosol)
   Genes: Ip6k3 or Ip6k1 or LOC100758392 or Nudt4 or LOC103158569

45. 5-diphosphoinositol-1,2,3,4,6-pentakisphosphate diphosphohydrolase, EC 3.6.1.52
   h2o + 5 diphosphoinositol pentakisphosphate c6h6o27p7 => phosphate + Phytic acid  (cytosol)
   Genes: LOC100758392 or Nudt4 or LOC103158569 or Ip6k3 or Ip6k1

46. inositol hexakisphosphate kinase, nuclear, EC 2.7.4.21
   atp c10h12n5o13p3 + Phytic acid => proton + adp c10h12n5o10p2 + 5 diphosphoinositol pentakisphosphate c6h6o27p7  (nucleus)
   Genes: Ip6k2 or Ip6k3 or Ip6k1

47. 5-diphosphoinositol-1,2,3,4,6-pentakisphosphate diphosphohydrolase, nuclear, EC 3.6.1.52
   h2o + 5 diphosphoinositol pentakisphosphate c6h6o27p7 => phosphate + Phytic acid  (nucleus)
   Genes: Ip6k2 or Ip6k1 or Ip6k3 or Nudt4 or LOC100758392 or LOC103158569

48. diphosphoinositol-1,3,4,6-tetrakisphosphate diphosphohydrolase, nucleus
   h2o + Phytic acid => proton + phosphate + myo-inositol 1,3,4,5,6-pentakisphosphate(10-)  (nucleus)
   Genes: Ip6k3 or Ip6k2 or Ip6k1 or LOC100758392 or LOC103158569

49. phosphatidylinositol-3,4,5-trisphosphate 3-phosphatase, nuclear
   h2o + 1-phosphatidyl-1d-myo-inositol 3,4,5-trisphosphate(7-) => phosphate + phosphatidylinositol 4,5-bisphosphate  (nucleus)
   Genes: Pten

50. phosphatidylinositol 4,5-bisphosphate 3-kinase, nuclear
   atp c10h12n5o13p3 + phosphatidylinositol 4,5-bisphosphate => proton + adp c10h12n5o10p2 + 1-phosphatidyl-1d-myo-inositol 3,4,5-trisphosphate(7-)  (nucleus)

51. phosphatidylinositol-3,4-bisphosphate 3-phosphatase, nuclear
   h2o + 1-phosphatidyl-1d-myo-inositol 3,4-bisphosphate(5-) => phosphate + 1-phosphatidyl-1d-myo-inositol 4-phosphate(3-)  (nucleus)
   Genes: Pten

52. phosphatidylinositol 4-phosphate 3-kinase, nuclear
   atp c10h12n5o13p3 + 1-phosphatidyl-1d-myo-inositol 4-phosphate(3-) => proton + adp c10h12n5o10p2 + 1-phosphatidyl-1d-myo-inositol 3,4-bisphosphate(5-)  (nucleus)

Genes: Mtmr7, Phpt1, Mtmr1, Mtmr2, Tns2, Nt5dc3, Fig4, Plppr5, Nt5c, Sgpp1, Ctdspl2, Ptprq, Mtmr6, Dusp11, Ptpdc1, Plpp7, Sgpp2, Mtmr14, Inppl1, Pmpca, Inpp5f, Nt5m, Plpp6, Sacm1l, LOC100758361, LOC100753123, Pten, Minpp1, Itpk1, LOC100750926, Pip5k1a, Pip5kl1, Pip5k1c, Pigq, Pigh, Pigc, Pyurf, Piga, LOC100769454, Pigy, Pigl, Pigw, Ip6k2, Ppip5k2, Ip6k3, Ppip5k1, Ip6k1, Ippk, Inpp5d, Synj1, Inpp5j, Inpp5b, Inpp5e, Inpp5a, Itpka, Itpkc, Itpkb, LOC100755639, Inpp1, Impa1, Impa2, Isyna1, Synj2, Inpp4a, Inpp4b, Pip4k2b, Pip4k2a, Pikfyve, Pik3ca, Pik3cb, Pik3cd, Pik3r1, Pik3r2, LOC100774067, Pip4p1, Pip4p2, Inpp5k, Ocrl, Plcz1, Plcd3, Plcxd2, Plch1, Plce1, Plcg2, Plcb4, Plcb1, Plcb3, Plcg1, Plcl1, Plcd4, Plcb2, Plch2, Plcd1, Pik3cg, Pik3r5, Pik3r6, Pik3c2g, Pik3c2a, Pik3c2b, Pik3c3, Pip4k2c, Pik3r4, LOC100758392, Nudt4, LOC103158569

Subsystem: INOSITOL PHOSPHATE METABOLISM